One subsystem of bsubtilis (hollowjellyfish0405/GEM-Analysis-gapseq-AlphaGEM-Zebrafish), a genome-scale metabolic model of an organism or community that the file does not name: 9 reactions and 5 genes.

- H2O + L-Arginine => Urea + Ornithine in the cytosol. L-Arginine amidinohydrolase (EC 3.5.3.1), encoded by sp_P39138_P39138.
- 2-Oxoglutarate + Ornithine <=> L-Glutamate + L-Glutamate5-semialdehyde in the cytosol. L-Ornithine:2-oxo-acid aminotransferase (EC 2.6.1.13), encoded by sp_P38021_P38021.
- L-Glutamate5-semialdehyde => H2O + H+ + 1-Pyrroline-5-carboxylate in the cytosol. L-glutamate 5-semialdehyde dehydratase (spontaneous), no gene assigned.
- 2 H+ + NADH + 1-Pyrroline-5-carboxylate => NAD + L-Proline in the cytosol. L-Proline:NAD+ 5-oxidoreductase (EC 1.5.1.2), encoded by sp_Q00777_Q00777.
- L-Proline + Ubiquinone-8 => H+ + 1-Pyrroline-5-carboxylate + Ubiquinol-8 in the cytosol. proline oxidase (EC 1.5.5.2), encoded by sp_O32179_O32179 or sp_P94390_P94390 or sp_Q00777_Q00777.
- 2 H+ + NADPH + 1-Pyrroline-5-carboxylate => NADP + L-Proline in the cytosol. L-Proline:NADP+ 5-oxidoreductase (EC 1.5.1.2), encoded by sp_Q00777_Q00777.
- 2-Oxoglutarate + Ornithine => H2O + H+ + L-Glutamate + 3,4-Dihydro-2H-Pyrrole-2-carboxylate in the cytosol. L-ornithine:2-oxoglutarate aminotransferase (EC 2.6.1.13), encoded by sp_P38021_P38021.
- NAD + trans-4-Hydroxy-L-proline => 2 H+ + NADH + 3-Hydroxy-L-1-pyrroline-5-carboxylate in the cytosol. trans-4-Hydroxy-L-proline:NAD+ 5-oxidoreductase (EC 1.5.1.2), encoded by sp_Q00777_Q00777.
- NADP + trans-4-Hydroxy-L-proline => 2 H+ + NADPH + 3-Hydroxy-L-1-pyrroline-5-carboxylate in the cytosol. trans-4-Hydroxy-L-proline:NADP+ 5-oxidoreductase (EC 1.5.1.2), encoded by sp_Q00777_Q00777.

Subsystem: L-arginine degradation VI (arginase 2 pathway)